Pentose and glucuronate interconversions in Streptococcus pneumoniae GA17457
Subsystem of AGORA2 Streptococcus pneumoniae GA17457, a genome-scale metabolic model of Streptococcus pneumoniae GA17457, version 2.01. It holds 6 reactions and 4 genes.

1. L-arabinitol:NADP oxidoreductase, EC 1.1.1.21
   L-arabinitol + Nicotinamide adenine dinucleotide phosphate <-> L-arabinose + proton + Nicotinamide adenine dinucleotide phosphate - reduced  (cytosol)
   Genes: SPAR46_RS10395

2. L-arabinose isomerase, EC 5.3.1.4
   L-arabinose <-> L-Ribulose  (cytosol)

3. 2-dehydro-3-deoxygluconokinase, EC 2.7.1.178, 2.7.1.45
   2-Dehydro-3-deoxy-D-gluconate + ATP -> 2-Dehydro-3-deoxy-D-gluconate 6-phosphate + ADP + proton  (cytosol)
   Genes: SPAR46_RS05235

4. L-ribulose-5-phosphate 3-epimerase, EC 5.1.3.22, 5.-.-.-
   L-Ribulose 5-phosphate <-> L-Xylulose 5-phosphate  (cytosol)
   Genes: 760787.3.1988_38.peg

5. L-ribulose-phosphate 4-epimerase, EC 5.1.3.4
   L-Ribulose 5-phosphate <-> D-xylulose 5-phosphate(2-)  (cytosol)
   Genes: SPAR46_RS13250

6. xylose isomerase, EC 5.3.1.5
   aldehydo-D-xylose <-> D-xylulose  (cytosol)

Genes: SPAR46_RS10395, SPAR46_RS05235, 760787.3.1988_38.peg, SPAR46_RS13250